One subsystem of 437897.506 (emmamglass/ProbioticsAndWomensHealth), a genome-scale metabolic model of Megamonas funiformis: 12 reactions and 18 genes.
The model file names no subsystems; reactions are grouped by the subsystem or pathway that their identifiers have in BiGG, VMH, KEGG or MetaCyc, so a group may be only a fragment of its pathway.
Identifiers like mfun:GXM21_10515 are KEGG genes, often of other species, which seem to stand in for this genome's matching genes.

reaction | equation | compartment | EC | gene rule | PMID
2-Dehydro-3-deoxy-D-octonate-8-phosphate | D-Arabinose5-phosphate + H2O + Phosphoenolpyruvate -> Phosphate + 3-Deoxy-D-manno-octulosonate8-phosphate | cytosol | 2.5.1.55, 4.1.2.16 | mfun:GXM21_10515 | -
3-Deoxy-Manno-Octulosonate-8-Phosphatase | 3-Deoxy-D-manno-octulosonate8-phosphate + H2O -> Phosphate + KDO | cytosol | 3.1.3.45 | era:ERE_05920 or mfun:GXM21_10505 | -
CTP:3-deoxy-D-manno-octulosonate cytidylyltransferase | KDO + CTP -> CMP-KDO + PPi + H+ | cytosol | 2.7.7.38 | lyj:FKV23_08795 or mfun:GXM21_10520 | -
Cmp-3-Deoxy-D-Manno-Oct-2-Ulosonate:(Kdo)-Lipid Iva 3-Deoxy-D-Manno-Oct-2-Ulosonate Transferase | KDO-lipid IV(A) + CMP-KDO <-> kdo2-lipid iva + CMP + H+ | cytosol | 2.4.99.13 | hhl:Halha_2401 or hor:Hore_18890 or mfun:GXM21_10525 | -
LAUROYLACYLTRAN-RXN | kdo2-lipid iva + Dodecanoyl-ACP <-> Lauroyl-KDO2-lipid IV(A) + ACP | cytosol | 2.3.1.-, 2.3.1.241 | mfun:GXM21_10560 or mfun:GXM21_10500 | -
(3R)-3-Hydroxymyristoyl-[Acyl-Carrier Protein]:Udp-3-O-[(3R)-3-Hydroxymyristoyl]-Alpha-D-Glucosamine N-Acetyltransferase | UDP-2,3-bis(3-hydroxytetradecanoyl)glucosamine + ACP <-> UDP-3-O-(beta-hydroxymyristoyl)-D-glucosamine + HMA | cytosol | 2.3.1.191 | tra:Trad_0316 or mfun:GXM21_10565 | -
LpxC deacetylase | UDP-3-O-(beta-hydroxymyristoyl)-N-acetylglucosamine + H2O <-> UDP-3-O-(beta-hydroxymyristoyl)-D-glucosamine + Acetate | cytosol | 3.5.1.108 | mfun:GXM21_10555 | -
(R)-3-Hydroxytetradecanoly-[Acyl-Carrier-Protein]:Udp-N-Acetyl-Glucosamine 3-O-(3-Hydroxytetradecanoyl)Transferase | UDP-N-acetylglucosamine + H+ + HMA <-> UDP-3-O-(beta-hydroxymyristoyl)-N-acetylglucosamine + ACP | cytosol | 2.3.1.129 | mhg:MHY_00600 | -
Cmp-3-Deoxy-D-Manno-Oct-2-Ulosonate:Lipid Iva 3-Deoxy-D-Manno-Oct-2-Ulosonate Transferase | CMP-KDO + Lipid IV(A) <-> KDO-lipid IV(A) + CMP + H+ | cytosol | 2.4.99.12 | hhl:Halha_2401 or hor:Hore_18890 or mfun:GXM21_10525 | -
Udp-2,3-Bis(3-Hydroxytetradecanoyl)Glucosamine:2,3-Bis-(3-Hydroxytetradecanoyl)-Alpha-D-Glucosaminyl-1-Phosphate 2,3-Bis(3-Hydroxytetradecanoyl)-Glucosaminyltransferase | UDP-2,3-bis(3-hydroxytetradecanoyl)glucosamine + Lipid X <-> Lipid A disaccharide + UDP | cytosol | 2.4.1.182 | mfun:GXM21_10535 or bacc:BRDCF_p905 | -
D-glycero-D-manno-hepose 1-phosphate adenyltransferase | D-Glycero-D-manno-heptose1-phosphate + ATP -> ADP-D-glycero-D-manno-heptose + PPi | cytosol | 2.7.7.70 | sri:SELR_26600 or sri:SELR_26610 | -
D-glycero-D-manno-heptose 7-phosphate kinase | D-Glycero-D-manno-heptose7-phosphate + ATP <-> D-Glycero-D-manno-heptose1-7-bisphosphate + ADP + H+ | cytosol | 2.7.1.167 | sri:SELR_26610 | -

Genes: lyj:FKV23_08795, mfun:GXM21_10520, mfun:GXM21_10560, mfun:GXM21_10500, era:ERE_05920, mfun:GXM21_10505, mfun:GXM21_10515, mfun:GXM21_10555, mfun:GXM21_10535, bacc:BRDCF_p905, sri:SELR_26600, sri:SELR_26610, hhl:Halha_2401, hor:Hore_18890, mfun:GXM21_10525, tra:Trad_0316, mfun:GXM21_10565, mhg:MHY_00600

Subsystem: Lipopolysaccharide biosynthesis